One subsystem of Generated by homology with MetaCyc database (JunGeng/Microbiota-D3), a genome-scale metabolic model of Eggerthella lenta DSM 2243: 3 reactions and 8 genes.

1. carnitine-CoA ligase, EC 6.2.1.48
   ATP + L-carnitine + coenzyme A => AMP + L-carnitinyl-CoA + diphosphate  (system)
   Genes: WP_009304356.1

2. crotonobetainyl-CoA reductase, EC 1.3.8.13
   crotonobetainyl-CoA + ETF-Reduced => ETF-Oxidized + gamma-butyrobetainyl-CoA + H+  (system)
   Genes: WP_009304324.1 or WP_009304338.1 or WP_009304347.1 or caiA or LUA64_RS13275 or WP_009305554.1

3. gamma-butyrobetainyl-CoA:carnitine CoA transferase, EC 2.8.3.21
   L-carnitine + gamma-butyrobetainyl-CoA => gamma-butyrobetaine + L-carnitinyl-CoA  (system)
   Genes: WP_015760807.1

Subsystem: L-carnitine degradation I